Arginine and proline metabolism in Helicobacter pylori 908
Subsystem of AGORA2 Helicobacter pylori 908, a genome-scale metabolic model of Helicobacter pylori 908, version 2.01. It holds 24 reactions and 32 genes.
Reactions are grouped by the subsystem they have in other AGORA2 strains.

1. 1-Pyrroline-4-hydroxy-2-carboxylate aminohydrolase (decyclizing) (1P4H2CBXLAH), EC 3.5.4.22
   1-Pyrroline-4-hydroxy-2-carboxylate + H2O + H+ <=> 2,5-Dioxopentanoate + Ammonium  (cytoplasm)
   Genes: HP908_RS07015
   MetaNetX MNXR93752

2. 5-deoxyadenosine nuclosidase (5DOAN)
   5-Deoxyadenosine + H2O => 5-deoxyribose + Adenine  (cytoplasm)

3. N-acetylornithine carbamoyltransferase (ACOCT), EC 2.1.3.9
   N(2)-acetyl-L-ornithine + Carbamoyl phosphate => N-Acetyl-L-citrulline + phosphate  (cytoplasm)
   Genes: HP908_RS01780 or WP_001177247.1
   MetaNetX MNXR8742

4. Adenosylmethionine Decarboxylase (ADMDC), EC 4.1.1.50
   S-Adenosyl-L-methionine + H+ => S-Adenosylmethioninamine + CO2  (cytoplasm)
   Rhea 15984; KEGG R00178; MetaNetX MNXR95455

5. amidase (AMID), EC 3.5.1.4
   4-Guanidinobutanamide + H2O => 4-Guanidinobutanoate + Ammonium  (cytoplasm)
   Genes: HP908_RS01480
   MetaNetX MNXR81677

6. L-Arginine:glycine amidinotransferase (ARGAMDTR)
   4-Aminobutanoate + L-arginine <=> 4-Guanidinobutanoate + Ornithine  (cytoplasm)
   Genes: WP_001155096.1 or HP908_RS06965

7. ornithine transaminase (ORNTA), EC 2.6.1.13
   2-Oxoglutarate + Ornithine => L-Glutamate 5-semialdehyde + L-glutamate  (cytoplasm)
   MetaNetX MNXR32050

8. amidase (AMID2), EC 3.5.1.4
   H2O + 2-Phenylacetamide => Ammonium + phenylacetate  (cytoplasm)
   Genes: HP908_RS01480
   MetaNetX MNXR81678

9. amidase (AMID4), EC 3.5.1.4
   Acetamide + H2O => Acetate + Ammonium  (cytoplasm)
   Genes: HP908_RS01480
   MetaNetX MNXR81680

10. amidase (AMID5), EC 3.5.1.4
   Acrylamide + H2O => acrylate + Ammonium  (cytoplasm)
   Genes: HP908_RS01480
   MetaNetX MNXR81681

11. arginine decarboxylase (ARGDC), EC 4.1.1.19
   L-arginine + H+ => agmatinium(2+) + CO2  (cytoplasm)
   Genes: HP908_RS04775 or WP_001158567.1
   MetaNetX MNXR778

12. Agmantine deiminase (AGMD), EC 3.5.3.12
   agmatinium(2+) + H2O => N-Carbamoylputrescine + Ammonium  (cytoplasm)
   Genes: WP_000827180.1 or HP908_RS00250
   MetaNetX MNXR81576

13. Creatinine iminohydrolase (CRTNIH)
   creatinine + H2O + H+ <=> N-Methylhydantoin + Ammonium  (cytoplasm)
   Genes: HP908_RS03810 or HP908_RS03820 or WP_000825021.1

14. L-Erythro-4-Hydroxyglutamate:2-Oxoglutarate Aminotransferase (EHGLAT), EC 2.6.1.1
   2-Oxoglutarate + erythro-4-hydroxy-L-glutamate(1-) => 4-hydroxy-2-oxoglutarate(2-) + L-glutamate  (cytoplasm)
   Genes: WP_001147092.1 or HP908_RS03200
   MetaNetX MNXR33771

15. 2-dehydro-3-deoxy-phosphogluconate aldolase (DDPGA), EC 4.1.2.14
   4-hydroxy-2-oxoglutarate(2-) <=> glyoxylate + Pyruvate  (cytoplasm)
   Genes: (HP908_RS05125 and HP908_RS05125) or HP908_RS05125
   MetaNetX MNXR1487

16. gamma-glutamyl-gamma aminobutyric acid dehydrogenase (GGGABADr), EC 1.2.1.-
   gamma-glutamyl-gamma-butyraldehyde + H2O + NADP+ <=> gamma-glutamyl-gamma aminobutyric acid + 2 H+ + NADPH  (cytoplasm)
   Genes: WP_000860967.1 or HP908_RS05585
   MetaNetX MNXR2598

17. Gamma-glutamyl-gamma aminobutyric acid dehydrogenase, NAD (GGGABARr), EC 1.2.1.-
   gamma-glutamyl-gamma-butyraldehyde + H2O + NAD+ <=> gamma-glutamyl-gamma aminobutyric acid + 2 H+ + NADH  (cytoplasm)
   Genes: HP908_RS05585 or WP_000860967.1
   MetaNetX MNXR85589

18. Glutathionylspermidine synthetase (GSPMDS), EC 6.3.1.8
   ATP + Reduced glutathione + Spermidine => ADP + Glutathionylspermidine + H+ + phosphate  (cytoplasm)
   Genes: WP_001197115.1
   MetaNetX MNXR2823

19. methylthioadenosine nucleosidase (MTAN), EC 3.2.2.16
   5-Methylthioadenosine + H2O => 5-Methylthio-D-ribose + Adenine  (cytoplasm)
   MetaNetX MNXR3638

20. L-ProlineNADP+ 5-oxidoreductase (P5CRyr), EC 1.5.1.2
   NADP+ + L-proline <=> 1-Pyrroline-5-carboxylate + 2 H+ + NADPH  (cytoplasm)
   Genes: WP_000404495.1 or HP908_RS05430
   MetaNetX MNXR7299

21. L-ProlineNAD+ 5-Oxidoreductase (PRO1x), EC 1.5.1.2, 1.5.99.8
   NAD+ + L-proline => 1-Pyrroline-5-carboxylate + 2 H+ + NADH  (cytoplasm)
   Genes: HP908_RS05430 or WP_000404495.1
   Rhea 14108; KEGG R01248; MetaNetX MNXR102303

22. Proline Dehydrogenase (PROD2), EC 1.5.-.-, 1.5.99.8
   FAD + L-proline => 1-Pyrroline-5-carboxylate + FADH2 + H+  (cytoplasm)
   Genes: HP908_RS00280
   KEGG R10507; MetaNetX MNXR103187

23. Proline dehydrogenase (trans-4-Hydroxy-L-proline) (PROD3), EC 1.5.99.8
   trans-4-hydroxy-L-proline + FAD <=> L-1-Pyrroline-3-hydroxy-5-carboxylate + FADH2 + H+  (cytoplasm)
   Genes: HP908_RS00280
   MetaNetX MNXR85051

24. urease (UREA), EC 3.5.1.5
   H2O + 2 H+ + Urea => CO2 + 2 Ammonium  (cytoplasm)
   Genes: (HP908_RS00370 and HP908_RS00375 and HP908_RS00375) or ((HP908_RS00360 or WP_000583095.1) and (HP908_RS00355 or WP_041201108.1) and HP908_RS00345 and (WP_000238762.1 or HP908_RS00350)) or HP908_RS03590
   MetaNetX MNXR84402